Path2Models BMID000000141069: Reactions with no subsystem (part 6 of 6)
Organism: Salmonella enterica subsp. arizonae serovar 62:z4,z23:- str. RSK2980
889 reactions and 576 genes.

732. MNXR35070_i, EC 3.4.17.14
   D-alanine zwitterion + UDP-N-acetylmuramoyl-L-alanyl-γ-D-glutamyl-L-lysyl-D-alanine ⇌ UDP-N-acetylmuramoyl-L-alanyl-gamma-D-glutamyl-L-lysyl-D-alanyl-D-alanine(3-) + H2O  (intracellular)
   Genes: MetaCyc_GH9O_1039_MONOMER or MetaCyc_GH9O_4106_MONOMER

733. MNXR26369_i, EC 6.3.2.10
   H(+) + UDP-N-acetylmuramoyl-L-alanyl-gamma-D-glutamyl-L-lysyl-D-alanyl-D-alanine(3-) + ADP + phosphate ⇌ ATP + D-alanyl-D-alanine + UDP-N-acetylmuramoyl-L-alanyl-D-gamma-glutamyl-L-lysine(3-)  (intracellular)
   Genes: MetaCyc_GH9O_157_MONOMER

734. MNXR21182_i
   4 H2O + 2 a peptidoglycan dimer (mycobacteria) ⇌ H(+) + a peptidoglycan with D,D cross-links (mycobacteria) + 4 D-alanine zwitterion + ω, mono-trans,octa-cis-decaprenyl diphosphate  (intracellular)

735. MNXR21372_i, EC 2.4.1.-
   H(+) + ω, mono-trans,octa-cis-decaprenyl diphosphate + a peptidoglycan dimer (mycobacteria) ⇌ 2 N-acetylglucosamine--N-acetylmuramyl-(pentapeptide) pyrophosphoryl-decaprenol  (intracellular)

736. MNXR21181_i
   4 H2O + 2 a peptidoglycan dimer (mycobacteria) ⇌ H(+) + a peptidoglycan with L,D cross-links (mycobacteria) + 4 D-alanine zwitterion + ω, mono-trans,octa-cis-decaprenyl diphosphate  (intracellular)

737. MNXR26737_i, EC 3.4.17.13
   H2O + L-alanyl-gamma-D-glutamyl-meso-diaminopimelate-D-alanine ⇌ L-alanyl-gamma-D-glutamyl-meso-diaminopimelate + D-alanine zwitterion  (intracellular)
   Genes: MetaCyc_GH9O_1417_MONOMER

738. MNXR26670_i
   L-alanyl-D-glutamate + meso-2,6-diaminopimelic acid dizwitterion ⇌ L-alanyl-gamma-D-glutamyl-meso-diaminopimelate + H2O  (intracellular)
   Genes: MetaCyc_GH9O_1576_MONOMER

739. MNXR63920_i, EC 2.4.1.129
   H(+) + a peptidoglycan dimer (meso-diaminopimelate containing) + Undecaprenyl diphosphate ⇌ 2 N-acetylmuramoyl-L-alanyl-D-glutamyl-meso-2,6-diaminopimelyl-D-alanyl-D-alanine-diphosphoundecaprenyl-N-acetylglucosamine  (intracellular)
   Genes: MetaCyc_GH9O_4134_MONOMER

740. MNXR61525_i, EC 2.4.1.129
   undecaprenyldiphosphonato-N-acetyl-(N-acetylglucosaminyl)muramoyl-L-alanyl-gamma-D-glutamyl-L-lysyl-D-alanyl-D-alanine + peptidoglycan ⇌ peptidoglycan + Undecaprenyl diphosphate  (intracellular)
   Genes: MetaCyc_GH9O_4335_MONOMER

741. MNXR61879_i, EC 2.3.1.109
   H(+) + CoA + N(2)-(3-carboxylatopropionyl)-L-arginine(1-) ⇌ L-argininium(1+) + succinyl-CoA  (intracellular)
   Genes: MetaCyc_GH9O_2036_MONOMER

742. MNXR64188_i, EC 6.2.1.4
   H(+) + CoA + succinate(2-) + GTP ⇌ GDP(2-) + phosphate + succinyl-CoA  (intracellular)
   Genes: MetaCyc_GH9O_2790_MONOMER or MetaCyc_GH9O_2791_MONOMER

743. MNXR61980_i, EC 2.3.1.46
   CoA + O-succinyl-L-homoserinate(1-) ⇌ L-homoserine zwitterion + succinyl-CoA  (intracellular)
   Genes: MetaCyc_GH9O_5164_MONOMER

744. MNXR63343_i, EC 2.3.1.109
   H(+) + N(2)-succinyl-L-ornithinate(1-) + CoA ⇌ L-ornithinium(1+) + succinyl-CoA  (intracellular)
   Genes: MetaCyc_GH9O_2036_MONOMER

745. MNXR64196_i, EC 2.3.1.117
   H2O + (S)-2,3,4,5-tetrahydrodipicolinate(2-) + succinyl-CoA ⇌ CoA + L-2-succinylamino-6-oxoheptanedioate(3-)  (intracellular)
   Genes: MetaCyc_GH9O_271_MONOMER

746. MNXR55552_i, EC 2.7.6.5
   H(+) + guanosine 3',5'-bis(diphosphate) + AMP ⇌ ATP + GDP(2-)  (intracellular)
   Genes: MetaCyc_GH9O_3668_MONOMER or MetaCyc_GH9O_4632_MONOMER

747. MNXR63988_i, EC 1.17.4.-
   H2O + dGDP + an oxidized NrdH glutaredoxin-like protein ⇌ GDP(2-) + a reduced NrdH glutaredoxin-like protein  (intracellular)

748. MNXR63987_i, EC 1.17.4.-
   H2O + dADP + an oxidized NrdH glutaredoxin-like protein ⇌ ADP + a reduced NrdH glutaredoxin-like protein  (intracellular)

749. MNXR62119_i, EC 1.17.4.-
   CDP + an oxidized NrdH glutaredoxin-like protein ⇌ H2O + dCDP + a reduced NrdH glutaredoxin-like protein  (intracellular)

750. MNXR63986_i, EC 1.17.4.-
   UDP + a reduced NrdH glutaredoxin-like protein ⇌ H2O + dUDP + an oxidized NrdH glutaredoxin-like protein  (intracellular)

751. Itaconate:CoA ligase (GDP-forming), EC 6.2.1.4
   H(+) + CoA + itaconate(2-) + GTP ⇌ itaconyl-CoA(5-) + GDP(2-) + phosphate  (intracellular)
   Genes: MetaCyc_GH9O_2790_MONOMER or MetaCyc_GH9O_2791_MONOMER

752. MNXR22800_i
   2 a biotinylated [BCCP monomer] ⇌ a biotinylated [BCCP dimer]  (intracellular)

753. MNXR61965_i, EC 5.3.1.12
   keto-D-fructuronate ⇌ D-glucuronate  (intracellular)
   Genes: MetaCyc_GH9O_3907_MONOMER

754. ATP:3'-dephospho-CoA 5-triphosphoribosyltransferase, EC 2.7.8.25
   adenine + 2'-(5''-triphosphoribosyl)-3'-dephospho-CoA ⇌ ATP + 3'-dephospho-CoA(2-)  (intracellular)
   Genes: MetaCyc_GH9O_2934_MONOMER

755. MNXR24137_i, EC 3.2.2.27
   uracil + an AP(apurinic or apyrimidinic) site created by glycosylic bond cleavage ⇌ a DNA with uracil  (intracellular)
   Genes: MetaCyc_GH9O_327_MONOMER

756. MNXR62752_i, EC 2.3.1.200
   a [lipoyl-carrier protein] N6-lipoyl-L-lysine + glycine cleavage system lipoyl carrier ⇌ a [glycine-cleavage complex H protein] N6-lipoyl-L-lysine + lipoylprotein  (intracellular)

757. MNXR20243_i, EC 2.5.1.-
   O-phosphonato-L-homoserine(2-) + L-cysteine zwitterion ⇌ L-cystathionine dizwitterion + phosphate  (intracellular)
   Genes: MetaCyc_GH9O_5071_MONOMER

758. MNXR57496_i, EC 1.11.1.11
   H(+) + ascorbate + L-dehydroascorbate ⇌ 2 Ascorbate radical  (intracellular)

759. MNXR56782_i, EC 1.11.1.11
   2 H2O + 2 Ascorbate radical ⇌ 2 H(+) + 2 ascorbate + hydrogen peroxide  (intracellular)

760. MNXR22154_i, EC 1.11.1.11
   H(+) + 2 ascorbate + hydrogen peroxide ⇌ ascorbate + 2 H2O + L-dehydroascorbate  (intracellular)

761. MNXR22392_i
   H(+) + H2O + L-dehydroascorbate ⇌ dehydroascorbate (bicyclic form)  (intracellular)

762. MNXR22397_i
   3 H(+) + cyclic-2,3-O-oxalyl-L-threonate ⇌ dehydroascorbate (bicyclic form)  (intracellular)

763. MNXR22393_i
   3 H(+) + L-threonate + oxalate(2-) ⇌ hydrogen peroxide + dehydroascorbate (bicyclic form)  (intracellular)

764. MNXR22391_i
   H(+) + 2,3-diketogulonate ⇌ dehydroascorbate (bicyclic form)  (intracellular)

765. citrate hydroxymutase, EC 4.2.1.3
   isocitrate(3-) ⇌ citrate  (intracellular)
   Genes: SARI_01250 or SARI_02835

766. 3-isopropylmalate dehydratase, EC 4.2.1.33
   (2S)-2-isopropylmalate(2-) ⇌ (2R,3S)-3-isopropylmalate(2-)  (intracellular)
   Genes: SARI_02891 or SARI_02892 or MetaCyc_GH9O_139_MONOMER or MetaCyc_GH9O_140_MONOMER or MetaCyc_GH9O_3264_MONOMER

767. MNXR20574_i, EC 2.7.1.60
   H(+) + ADP + an N-acyl-D-mannosamine 6-phosphate ⇌ ATP + an N-acyl-D-mannosamine  (intracellular)
   Genes: MetaCyc_GH9O_4150_MONOMER

768. MNXR20028_i, EC 4.2.99.18
   a 3'-terminal unsaturated sugar + a 5'-phosphopolynucleotide ⇌ a DNA containing abasic site  (intracellular)
   Genes: MetaCyc_GH9O_1864_MONOMER

769. MNXR61737_i, EC 3.2.2.17
   a DNA containing pyrimidine dimer + H2O ⇌ a DNA containing abasic site  (intracellular)
   Genes: MetaCyc_GH9O_5147_MONOMER

770. MNXR63865_i, EC 3.4.23.51
   a C terminal 32 aminoacid peptide + a large subunit of hydrogenase 3 ⇌ a precursor of large subunit of hydrogenase 3 + H2O  (intracellular)
   Genes: MetaCyc_GH9O_3530_MONOMER

771. MNXR19648_i, EC 3.1.21.2
   an AP(apurinic or apyrimidinic) site created by glycosylic bond cleavage ⇌ AP site removed from DNA  (intracellular)
   Genes: MetaCyc_GH9O_803_MONOMER

772. MNXR61929_i, EC 4.1.99.3
   cyclobutadipyrimidine ⇌ DNA-Adjacent-Pyrimidines  (intracellular)
   Genes: MetaCyc_GH9O_2822_MONOMER

773. MNXR58022_i, EC 3.1.3.25
   H2O + 1D-myo-inositol 6-phosphate(2-) ⇌ myo-inositol + phosphate  (intracellular)
   Genes: MetaCyc_GH9O_2429_MONOMER

774. MNXR62244_i, EC 3.1.3.25
   myo-inositol + phosphate ⇌ 1D-myo-inositol (5)-monophosphate + H2O  (intracellular)
   Genes: MetaCyc_GH9O_2429_MONOMER

775. MNXR37344_i, EC 3.1.3.25
   H2O + myo-inositol monophosphate ⇌ myo-inositol + phosphate  (intracellular)
   Genes: MetaCyc_GH9O_2429_MONOMER

776. MNXR63326_i
   H2O + 1D-myo-inositol (2) monophosphate ⇌ myo-inositol + phosphate  (intracellular)

777. MNXR24194_i, EC 5.99.1.-
   a DNA segment ⇌ a DNA segment in reverse orientation  (intracellular)
   Genes: MetaCyc_GH9O_3509_MONOMER

778. MNXR24139_i, EC 3.2.2.23
   an AP(apurinic or apyrimidinic) site created by glycosylic bond cleavage ⇌ a damaged DNA (purine or pyrimidine)  (intracellular)
   Genes: MetaCyc_GH9O_4614_MONOMER

779. D-arabinose-5-phosphate aldose-ketose-isomerase, EC 5.3.1.13
   D-arabinose 5-phosphate ⇌ D-ribulose 5-phosphate(2-)  (intracellular)
   Genes: MetaCyc_GH9O_3520_MONOMER or MetaCyc_GH9O_4123_MONOMER

780. MNXR4586_i, EC 2.7.1.16, 2.7.1.47
   H(+) + D-ribulose 5-phosphate(2-) + ADP ⇌ ATP + D-ribulose  (intracellular)

781. MNXR61924_i, EC 5.3.1.3
   D-lyxose ⇌ D-ribulose  (intracellular)
   Genes: MetaCyc_GH9O_3695_MONOMER

782. MNXR9565_i, EC 1.14.11.34
   H(+) + H2O + guanidine + (S)-1-pyrroline-5-carboxylate ⇌ H(+) + N(omega)-hydroxyarginine  (intracellular)

783. MNXR62122_i, EC 2.7.1.16
   H(+) + L-xylulose 5-phosphate(2-) + ADP ⇌ L(or D)-ribulose + ATP  (intracellular)
   Genes: MetaCyc_GH9O_129_MONOMER

784. MNXR5448_i, EC 2.7.1.16
   H(+) + ADP + L-ribulose 5-phosphate(2-) ⇌ ATP + L-ribulose  (intracellular)

785. MNXR5440_i, EC 5.3.1.4
   L-ribulose ⇌ L-arabinopyranose  (intracellular)
   Genes: MetaCyc_GH9O_128_MONOMER

786. MNXR24217_i, EC 3.2.1.-
   a peptidoglycan polymer ⇌ a peptidoglycan polymer with GlcNAc end + a peptidoglycan polymer with 1,6-anhydromuropeptide end  (intracellular)
   Genes: MetaCyc_GH9O_3346_MONOMER or MetaCyc_GH9O_3511_MONOMER or MetaCyc_GH9O_3710_MONOMER or MetaCyc_GH9O_5749_MONOMER

787. MNXR20038_i, EC 5.3.4.1
   a protein with correct disulfide bonds ⇌ a protein with incorrect disulfide bonds  (intracellular)
   Genes: MetaCyc_GH9O_2948_MONOMER or MetaCyc_GH9O_4946_MONOMER

788. MNXR56429_i, EC 3.1.3.3
   H(+) + serine zwitterion + phosphate ⇌ H(+) + O-phosphonatooxyserine(2-) + H2O  (intracellular)
   Genes: MetaCyc_GH9O_5745_MONOMER

789. MNXR61895_i, EC 4.2.1.-
   H2O + crotonobetainyl-CoA ⇌ L-carnitinyl-CoA  (intracellular)
   Genes: MetaCyc_GH9O_85_MONOMER

790. MNXR62778_i
   H(+) + H2O + N-methylmyosmine ⇌ H(+) + pseudooxynicotine  (intracellular)

791. MNXR48354_i, EC 5.4.99.12
   a tRNA pseudouridine38-40 ⇌ a tRNA uridine38-40  (intracellular)
   Genes: MetaCyc_GH9O_120_MONOMER or MetaCyc_GH9O_600_MONOMER or MetaCyc_GH9O_3633_MONOMER or MetaCyc_GH9O_3677_MONOMER or MetaCyc_GH9O_4086_MONOMER

792. MNXR61487_i, EC 2.1.1.63
   a DNA containing 6-O-methylguanine + peptidyl-cysteine ⇌ DNA (without 6-O-methylguanine) + a protein-S-methyl-L-cysteine  (intracellular)
   Genes: MetaCyc_GH9O_1600_MONOMER

793. MNXR21353_i
   H2O + benzyl benzoate ⇌ H(+) + benzoate + benzyl alcohol  (intracellular)

794. MNXR9766_i, EC 3.1.2.23
   H2O + benzoyl-CoA ⇌ H(+) + CoA + benzoate  (intracellular)

795. benzoyl-CoA:benzyl alcohol O-benzoyltransferase, EC 2.3.1.196
   CoA + benzyl benzoate ⇌ benzoyl-CoA + benzyl alcohol  (intracellular)

796. MNXR8754_i, EC 5.1.3.3, 5.1.3.-
   beta-D-galactose ⇌ alpha-D-galactose  (intracellular)
   Genes: MetaCyc_GH9O_2745_MONOMER

797. MNXR20373_i, EC 2.7.1.6
   H(+) + alpha-D-galactose 1-phosphate(2-) + ADP ⇌ ATP + alpha-D-galactose  (intracellular)
   Genes: MetaCyc_GH9O_2744_MONOMER

798. MNXR21524_i, EC 3.2.1.22
   stachyose + H2O ⇌ alpha-D-galactose + raffinose  (intracellular)
   Genes: MetaCyc_GH9O_5289_MONOMER

799. MNXR62547_i, EC 3.2.1.22
   A + alpha-D-galactose ⇌ H2O + alpha-D-galactoside  (intracellular)
   Genes: MetaCyc_GH9O_5289_MONOMER

800. MNXR20123_i, EC 3.2.1.22
   H2O + beta-melibiose ⇌ beta-D-glucose + alpha-D-galactose  (intracellular)
   Genes: MetaCyc_GH9O_5289_MONOMER

801. MNXR24841_i, EC 3.2.1.93
   H2O + alpha,alpha-trehalose 6-phosphate(2-) ⇌ beta-D-glucose + beta-D-glucose 6-phosphate(2-)  (intracellular)
   Genes: MetaCyc_GH9O_5594_MONOMER

802. MNXR22119_i, EC 3.2.1.177
   beta-D-glucose + alpha-D-xylose ⇌ isoprimeverose + H2O  (intracellular)
   Genes: MetaCyc_GH9O_4640_MONOMER

803. MNXR6513_i, EC 3.2.1.-, 3.2.1.22
   H2O + raffinose ⇌ sucrose + alpha-D-galactose  (intracellular)
   Genes: MetaCyc_GH9O_5289_MONOMER

804. Sugar-phosphate phosphohydrolase, EC 3.1.3.23
   H2O + sugar phosphate ⇌ sucrose + phosphate  (intracellular)
   Genes: MetaCyc_GH9O_4759_MONOMER or MetaCyc_GH9O_4905_MONOMER

805. MNXR62091_i
   2 H(+) + (E)-cinnamoyl-CoA(4-) ⇌ 3-phenylpropionyl-CoA  (intracellular)

806. D-glycero-beta-D-manno-heptose-7-phosphate aldose-ketose-isomerase, EC 5.3.1.28
   sedoheptulose 7-phosphate(2-) ⇌ D-glycero-D-manno-heptose 7-phosphate  (intracellular)
   Genes: MetaCyc_GH9O_3285_MONOMER

807. MNXR58824_i, EC 2.7.1.167
   H(+) + D-glycero-beta-D-manno-heptose 1,7-bisphosphate + ADP ⇌ D-glycero-D-manno-heptose 7-phosphate + ATP  (intracellular)
   Genes: MetaCyc_GH9O_3985_MONOMER

808. MNXR63873_i, EC 2.7.7.-
   single-stranded DNA ⇌ a short RNA Segment  (intracellular)
   Genes: MetaCyc_GH9O_3996_MONOMER

809. MNXR62102_i, EC 2.5.1.17
   ATP + cob(I)yrinate a,c-diamide ⇌ adenosylcob(III)yrinate a,c-diamide + triphosphate(4-)  (intracellular)
   Genes: MetaCyc_GH9O_1523_MONOMER

810. MNXR61645_i, EC 3.1.21.1
   double-stranded DNA ⇌ a 5' phosphodinucleotide + a 5'-phosphooligonucleotide  (intracellular)
   Genes: MetaCyc_GH9O_4922_MONOMER

811. MNXR63859_i, EC 3.1.11.5
   double-stranded DNA ⇌ a 5'-phosphooligonucleotide  (intracellular)
   Genes: MetaCyc_GH9O_3715_MONOMER or MetaCyc_GH9O_3716_MONOMER or MetaCyc_GH9O_3718_MONOMER

812. Adenosine 3',5'-bisphosphate 3'-phosphohydrolase, EC 3.1.3.7
   H2O + adenosine 3',5'-bisphosphate ⇌ AMP + phosphate  (intracellular)
   Genes: MetaCyc_GH9O_5532_MONOMER

813. MNXR49336_i, EC 5.2.1.8
   peptidylproline (ω = 180) ⇌ peptidylproline (ω = 0)  (intracellular)
   Genes: MetaCyc_GH9O_116_MONOMER or MetaCyc_GH9O_3021_MONOMER or MetaCyc_GH9O_3117_MONOMER or MetaCyc_GH9O_4284_MONOMER or MetaCyc_GH9O_4286_MONOMER or MetaCyc_GH9O_4308_MONOMER or MetaCyc_GH9O_5521_MONOMER

814. MNXR49556_i
   an epoxyqueuosine34 in tRNA ⇌ queuosine at position 34 of a tRNA  (intracellular)
   Genes: MetaCyc_GH9O_5477_MONOMER

815. MNXR2316_i, EC 6.3.3.2
   (6R)-5,10-methenyltetrahydrofolate + ADP + phosphate ⇌ (6S)-5-formyltetrahydrofolate(2-) + ATP  (intracellular)
   Genes: MetaCyc_GH9O_3805_MONOMER

816. MNXR32942_i, EC 5.3.1.5
   aldehydo-D-xylose ⇌ D-xylulose  (intracellular)
   Genes: MetaCyc_GH9O_4536_MONOMER

817. MNXR5372_i, EC 2.7.1.17
   H(+) + D-xylulose 5-phosphate(2-) + ADP ⇌ ATP + D-xylulose  (intracellular)
   Genes: MetaCyc_GH9O_4535_MONOMER

818. MNXR62606_i, EC 3.1.1.29
   H2O + Asn-tRNA(Asn) ⇌ 2 H(+) + L-asparagine zwitterion + tRNA(Asn)  (intracellular)
   Genes: MetaCyc_GH9O_1441_MONOMER

819. MNXR24228_i, EC 3.5.1.28
   GlcNAc-1,6-anhMurNAc-L-Ala-γ-D-Glu-DAP-D-Ala + H2O ⇌ N-acetyl-β-D-glucosamine(anhydrous)-N-acetylmuramate + L-alanyl-gamma-D-glutamyl-meso-diaminopimelate-D-alanine  (intracellular)
   Genes: MetaCyc_GH9O_181_MONOMER or MetaCyc_GH9O_502_MONOMER or MetaCyc_GH9O_3511_MONOMER or MetaCyc_GH9O_3713_MONOMER or MetaCyc_GH9O_5480_MONOMER

820. MNXR63890_i, EC 3.2.1.52
   N-acetyl-beta-D-glucosamine + 1,6-anhydro-N-acetyl-beta-muramate ⇌ N-acetyl-β-D-glucosamine(anhydrous)-N-acetylmuramate + H2O  (intracellular)
   Genes: MetaCyc_GH9O_2310_MONOMER

821. MNXR24216_i, EC 3.2.2.20
   3-methyladenine + a DNA containing a purinic site ⇌ a DNA with alkylated adenine + H2O  (intracellular)
   Genes: MetaCyc_GH9O_4515_MONOMER

822. MNXR37313_i
   beta-D-glucose 1-phosphate(2-) ⇌ alpha-D-glucose 1-phosphate(2-)  (intracellular)

823. MNXR61951_i, EC 2.4.1.-
   H(+) + dTDP + alpha-D-FucNAc4-(1->4)-beta-D-ManNAcA-(1->4)-D-GlcNAc-undecaprenyl diphosphate ⇌ beta-D-ManNAcA-(1->4)-alpha-D-GlcNAc-1-diphospho-ditrans,octacis-undecaprenol + dTDP-4-acetamido-4,6-dideoxy-D-galactose  (intracellular)
   Genes: MetaCyc_GH9O_4862_MONOMER

824. MNXR62919_i, EC 3.1.3.27
   H2O + phosphatidylglycerophosphate (1-octadecenoyl(9Z), 2-palmitoyl) ⇌ phosphate + 1-18:1-2-16:0-phosphatidylglycerol  (intracellular)
   Genes: MetaCyc_GH9O_1538_MONOMER or MetaCyc_GH9O_3156_MONOMER

825. ATP:D-hexose 6-phosphotransferase, EC 2.7.1.1
   H(+) + D-hexose 6-phosphate + ADP ⇌ D-hexose + ATP  (intracellular)
   Genes: MetaCyc_GH9O_555_MONOMER

826. MNXR2850_i, EC 5.3.1.12
   D-galacturonate ⇌ D-tagaturonate  (intracellular)
   Genes: MetaCyc_GH9O_3907_MONOMER

827. MNXR23552_i
   (Z)-but-2-ene-1,2,3-tricarboxylate ⇌ trans-2-methylaconitate  (intracellular)

828. MNXR63869_i, EC 3.9.1.-
   GMP(3-) + N(alpha)-acetyl-L-lysine methyl ester ⇌ N(epsilon)-(5'-guanylyl)-N(alpha)-acetyl-L-lysine methyl ester + H2O  (intracellular)
   Genes: MetaCyc_GH9O_2314_MONOMER

829. MNXR61712_i, EC 3.2.1.52
   an N-acetyl-β-D-hexosaminide + H2O ⇌ an N-acetyl-β-D-hexosamine + A  (intracellular)
   Genes: MetaCyc_GH9O_2310_MONOMER

830. MNXR21669_i, EC 4.2.1.-
   H2O + 5-chloro-4-hydroxy-2-oxopentanoate ⇌ 5-chloro-5-deoxy-D-ribonate  (intracellular)
   Genes: MetaCyc_GH9O_4839_MONOMER

831. MNXR62415_i, EC 3.2.1.52
   H2O + an N-acetyl-D-galactosalaminyl-[glycoprotein] ⇌ Polysaccharide + N-acetyl-beta-D-galactosamine  (intracellular)
   Genes: MetaCyc_GH9O_2310_MONOMER

832. MNXR62645_i, EC 3.2.1.52
   H2O + beta-D-GlcpNAc-(1->4)-beta-D-GlcpNAc-(1->4)-beta-D-GlcpNAc ⇌ N-acetyl-D-glucosamine + N,N'-diacetylchitobiose  (intracellular)
   Genes: MetaCyc_GH9O_2310_MONOMER

833. MNXR63871_i
   ADP + single-stranded DNA + phosphate ⇌ a supercoiled duplex DNA + ATP  (intracellular)
   Genes: MetaCyc_GH9O_2681_MONOMER or MetaCyc_GH9O_4634_MONOMER or MetaCyc_GH9O_4901_MONOMER or MetaCyc_GH9O_5219_MONOMER

834. MNXR20567_i, EC 2.7.1.59
   H(+) + N-acetyl-D-glucosamine 6-phosphate + ADP ⇌ N-acetyl-beta-D-glucosamine + ATP  (intracellular)
   Genes: MetaCyc_GH9O_2295_MONOMER

835. MNXR19906_i, EC 3.4.21.88
   cleaved repressor LexA ⇌ repressor LexA  (intracellular)
   Genes: MetaCyc_GH9O_5209_MONOMER

836. MNXR63918_i, EC 3.1.2.-
   H2O + 3-trans,5-cis-tetradecadienoyl-CoA ⇌ H(+) + CoA + 3-trans,5-cis-tetradecadienoate  (intracellular)
   Genes: MetaCyc_GH9O_3103_MONOMER

837. D-ribose pyranase, EC 5.-.-.-, 5.4.99.-, 5.5.1.n1
   beta-D-ribopyranose ⇌ beta-D-ribose  (intracellular)
   Genes: MetaCyc_GH9O_4815_MONOMER

838. MNXR19655_i, EC 3.1.22.4
   DNA combined with exogenous DNA to form a recombinational junction ⇌ resolution of recombinational junction formation of two intact strands  (intracellular)
   Genes: MetaCyc_GH9O_1264_MONOMER

839. MNXR9194_i, EC 5.4.99.29
   a 23S rRNA pseudouridine746 ⇌ a 23S rRNA uridine746  (intracellular)
   Genes: MetaCyc_GH9O_3365_MONOMER or MetaCyc_GH9O_5176_MONOMER

840. MNXR21744_i, EC 5.4.99.23
   a 23S rRNA pseudouridine1911/1915/1917 ⇌ a 23S rRNA uridine1911/1915/1917  (intracellular)
   Genes: MetaCyc_GH9O_3365_MONOMER or MetaCyc_GH9O_5176_MONOMER

841. MNXR24435_i, EC 3.1.3.12
   trehalose-cis-keto-mono-mycolate + phosphate ⇌ 6-O-cis-keto-mycolyl-trehalose-6-phosphate + H2O  (intracellular)
   Genes: MetaCyc_GH9O_1227_MONOMER

842. MNXR9197_i, EC 5.4.99.20
   a 23S rRNA pseudouridine2457 ⇌ a 23S rRNA uridine2457  (intracellular)
   Genes: MetaCyc_GH9O_3365_MONOMER or MetaCyc_GH9O_5176_MONOMER

843. MNXR24432_i, EC 3.1.3.12
   alpha,alpha'-trehalose 6-mycolate + phosphate ⇌ 6-O-mycolyl-trehalose-6-phosphate + H2O  (intracellular)
   Genes: MetaCyc_GH9O_1227_MONOMER

844. MNXR21745_i, EC 5.4.99.24
   a 23S rRNA pseudouridine955/2504/2580 ⇌ a 23S rRNA uridine955/2504/2580  (intracellular)
   Genes: MetaCyc_GH9O_2335_MONOMER or MetaCyc_GH9O_3365_MONOMER or MetaCyc_GH9O_5176_MONOMER

845. MNXR9198_i, EC 5.4.99.21
   a 23S rRNA pseudouridine2604 ⇌ a uridine2604 in 23S rRNA  (intracellular)
   Genes: MetaCyc_GH9O_3365_MONOMER or MetaCyc_GH9O_5176_MONOMER

846. MNXR24436_i, EC 3.1.3.12
   trehalose-trans-keto-mono-mycolate + phosphate ⇌ 6-O-trans-keto-mycolyl-trehalose-6-phosphate + H2O  (intracellular)
   Genes: MetaCyc_GH9O_1227_MONOMER

847. MNXR9199_i, EC 5.4.99.22
   a pseudouridine2605 in 23S rRNA ⇌ a 23S rRNA uridine2605  (intracellular)
   Genes: MetaCyc_GH9O_3365_MONOMER or MetaCyc_GH9O_5176_MONOMER

848. MNXR24433_i, EC 3.1.3.12
   trehalose-cis-methoxy-mono-mycolate + phosphate ⇌ 6-O-cis-methoxy-mycolyl-trehalose-6-phosphate + H2O  (intracellular)
   Genes: MetaCyc_GH9O_1227_MONOMER

849. MNXR24434_i, EC 3.1.3.12
   trehalose-trans-methoxy-mono-mycolate + phosphate ⇌ 6-O-trans-methoxy-mycolyl-trehalose-6-phosphate + H2O  (intracellular)
   Genes: MetaCyc_GH9O_1227_MONOMER

850. MNXR20632_i, EC 2.7.11.5
   a phosphorylated isocitrate dehydrogenase + ADP ⇌ an isocitrate dehydrogenase + ATP  (intracellular)
   Genes: MetaCyc_GH9O_5168_MONOMER

851. MNXR20792_i
   (S)-4,5-dihydroxypentane-2,3-dione ⇌ (2S,4S)-2-methyl-2,4-dihydroxydihydrofuran-3-one  (intracellular)

852. MNXR20794_i
   H2O + (2S,4S)-2-methyl-2,4-dihydroxydihydrofuran-3-one ⇌ (2S,4S)-2-methyl-2,3,3,4-tetrahydroxytetrahydrofuran  (intracellular)

853. MNXR20037_i, EC 5.3.3.14
   a cis-Δ3-decenoyl-[acp] ⇌ a trans-Δ2-decenoyl-[acp]  (intracellular)

854. MNXR63002_i
   2-Hydroxy-2,4-pentadienoate ⇌ (3Z)-2-oxopent-3-enoate  (intracellular)

855. MNXR24096_i, EC 1.14.13.105
   H(+) + 3-isopropenyl-6-oxoheptanoate ⇌ 7-hydroxy-4-isopropenyl-7-methyloxepan-2-one  (intracellular)

856. RXN-14026
   CMP + H2O ⇌ cytidine + phosphate  (intracellular)
   Genes: MetaCyc_GH9O_3066_MONOMER

857. MNXR63184_i
   2-acylglycerol ⇌ a monoacylglycerol  (intracellular)

858. MNXR11325_i, EC 2.7.8.26
   H(+) + GMP(3-) + adenosylcobalamin 5'-phosphate ⇌ adenosylcobinamide-GDP + alpha-ribazole 5'-phosphate(2-)  (intracellular)
   Genes: MetaCyc_GH9O_1086_MONOMER

859. MNXR9339_i, EC 3.1.3.73
   H2O + adenosylcobalamin 5'-phosphate ⇌ adenosylcobalamin + phosphate  (intracellular)
   Genes: MetaCyc_GH9O_2900_MONOMER

860. MNXR22398_i
   2,3-diketogulonate ⇌ 2-carboxy-L-xylonolactone  (intracellular)

861. MNXR22399_i
   H2O + 2-carboxy-L-xylonolactone ⇌ H(+) + 2-carboxy-L-threo-pentonate  (intracellular)

862. MNXR61609_i, EC 2.7.1.156
   H(+) + a purine diphosphate + adenosylcobinamide phosphate(1-) ⇌ a purine triphosphate + adenosylcobinamide  (intracellular)
   Genes: MetaCyc_GH9O_1085_MONOMER

863. MNXR22400_i
   cyclic- 3,4-O-oxalyl-L-threonate ⇌ cyclic-2,3-O-oxalyl-L-threonate  (intracellular)

864. 2-Deoxy-D-glucose 6-phosphate phosphohydrolase, EC 3.1.3.68
   H2O + 2-deoxy-D-glucose 6-phosphate ⇌ phosphate + 2-deoxy-D-glucose  (intracellular)
   Genes: MetaCyc_GH9O_2015_MONOMER

865. MNXR24190_i, EC 6.5.1.-
   a 3' half-tRNA molecule with a hydroxyl on its 5' end ⇌ a ligated tRNA  (intracellular)
   Genes: MetaCyc_GH9O_238_MONOMER

866. MNXR24355_i
   ferric (2,3-dihydroxybenzoylserine)3 ⇌ ferric enterobactin + H2O  (intracellular)
   Genes: MetaCyc_GH9O_2970_MONOMER

867. MNXR9192_i, EC 5.4.99.27
   a tRNA pseudouridine13 ⇌ a tRNA uridine13  (intracellular)
   Genes: MetaCyc_GH9O_3677_MONOMER

868. MNXR9193_i, EC 5.4.99.28
   a tRNA pseudouridine32 ⇌ a tRNA uridine32  (intracellular)
   Genes: MetaCyc_GH9O_3677_MONOMER

869. MNXR1900_i
   3 H2O + enterobactin ⇌ 3 H(+) + 3 N-(2,3-dihydroxybenzoyl)-L-serinate  (intracellular)
   Genes: MetaCyc_GH9O_2970_MONOMER

870. MNXR9190_i, EC 5.4.99.25
   a tRNA pseudouridine55 ⇌ a tRNA uridine55  (intracellular)
   Genes: MetaCyc_GH9O_3677_MONOMER

871. MNXR24324_i, EC 3.1.13.1
   AMP + RNase II substrate with no poly-A tail ⇌ RNase II poly-A substrate mRNA  (intracellular)
   Genes: MetaCyc_GH9O_666_MONOMER or MetaCyc_GH9O_1550_MONOMER or MetaCyc_GH9O_1884_MONOMER or MetaCyc_GH9O_4188_MONOMER

872. MNXR9191_i, EC 5.4.99.26
   a tRNA pseudouridine65 ⇌ a tRNA uridine65  (intracellular)
   Genes: MetaCyc_GH9O_3677_MONOMER

873. MNXR62124_i
   (S)-4,5-dihydroxypentane-2,3-dione ⇌ (2R,4S)-2-methyl-2,4-dihydroxydihydrofuran-3-one  (intracellular)

874. MNXR62125_i
   H2O + (2R,4S)-2-methyl-2,4-dihydroxydihydrofuran-3-one ⇌ (2R,4S)-2-methyltetrahydrofuran-2,3,3,4-tetrol  (intracellular)

875. MNXR19561_i, EC 2.7.10.1, 2.7.10.2
   H(+) + ADP + a protein-L-tyrosine phosphate ⇌ ATP + a [protein]-L-tyrosine  (intracellular)
   Genes: MetaCyc_GH9O_912_MONOMER

876. MNXR20666_i, EC 3.1.3.48
   H2O + a protein-L-tyrosine phosphate ⇌ a [protein]-L-tyrosine + phosphate  (intracellular)
   Genes: MetaCyc_GH9O_911_MONOMER

877. MNXR63637_i, EC 2.6.1.-
   H(+) + an aminated amine donor + vanillin ⇌ vanillylamine + a deaminated amine donor  (intracellular)
   Genes: MetaCyc_GH9O_2952_MONOMER

878. MNXR61838_i, EC 5.99.1.3
   ATP + double-stranded DNA ⇌ a negatively supercoiled DNA + ADP + phosphate  (intracellular)
   Genes: MetaCyc_GH9O_714_MONOMER or MetaCyc_GH9O_4763_MONOMER

879. MNXR20040_i, EC 5.99.1.2
   a negatively supercoiled DNA ⇌ a relaxed DNA  (intracellular)
   Genes: MetaCyc_GH9O_1529_MONOMER or MetaCyc_GH9O_2042_MONOMER or MetaCyc_GH9O_3954_MONOMER or MetaCyc_GH9O_3962_MONOMER or MetaCyc_GH9O_5336_MONOMER

880. MNXR63919_i
   3-trans,5-cis-tetradecadienoyl-CoA ⇌ 2-trans,5-cis-tetradecadienoyl-CoA  (intracellular)

881. MNXR24269_i
   H2O + 2-trans,5-cis-tetradecadienoyl-CoA ⇌ 3-hydroxy-5-cis-tetradecenoyl-CoA  (intracellular)

882. MNXR49853_i, EC 3.4.-.-
   H2O + peptidoglycan D-alanyl-DAP crosslink ⇌ peptidoglycan tetrapeptide, glycan chain 1 + peptidoglycan tetrapeptide, glycan chain 2  (intracellular)
   Genes: MetaCyc_GH9O_849_MONOMER

883. ATP:1,6-anhydro-N-acetylmuramate 6-phosphotransferase, EC 2.7.1.170
   H2O + 1,6-anhydro-N-acetyl-beta-muramate + ATP ⇌ H(+) + N-acetyl-beta-muramate 6-phosphate + ADP  (intracellular)
   Genes: MetaCyc_GH9O_1872_MONOMER

884. MNXR37949_i, EC 3.2.1.177
   H2O + xylan ⇌ alpha-D-xylose  (intracellular)
   Genes: MetaCyc_GH9O_4640_MONOMER

885. BIOMASS_REACTION
   glycine + L-tyrosine zwitterion + L-aspartate(1-) + L-lysinium(1+) + L-threonine zwitterion + L-isoleucine zwitterion + L-leucine zwitterion + L-valine zwitterion + L-argininium(1+) + L-asparagine zwitterion + glutamate(1-) + L-glutamine zwitterion + L-proline + L-histidine zwitterion + L-alanine zwitterion + L-serine + L-cysteine zwitterion + L-methionine zwitterion + L-phenylalanine + L-tryptophan zwitterion + AMP + GMP(3-) + CMP + UMP(2-) + dAMP + dGMP(2-) + dCMP(2-) + dTMP + glycogen + ATP → ADP + phosphate + biomass  (biomass)

886. Arylsulfate:phenol sulfotransferase, EC 2.8.2.22
   aryl sulfate + phenol ⇌ aryl sulfate + phenol  (intracellular)
   Genes: MetaCyc_GH9O_3975_MONOMER

887. MNXR20651_i, EC 2.7.4.1
   ATP + long chain polyphosphate ⇌ long chain polyphosphate + ADP  (intracellular)
   Genes: MetaCyc_GH9O_441_MONOMER

888. MNXR20341_i, EC 3.6.1.11
   H2O + long chain polyphosphate ⇌ long chain polyphosphate + phosphate  (intracellular)
   Genes: MetaCyc_GH9O_440_MONOMER

889. MNXR19827_i, EC 3.4.11.-, 3.4.11.2, 3.4.21.-
   polypeptide ⇌ 2 polypeptide  (intracellular)
   Genes: MetaCyc_GH9O_266_MONOMER or MetaCyc_GH9O_4163_MONOMER or MetaCyc_GH9O_4165_MONOMER or MetaCyc_GH9O_2499_MONOMER